One subsystem of blankName (saracardoso/Metabolic_Models), a genome-scale metabolic model of Homo sapiens: 112 reactions and 8 genes.

1. MAR00161, EC 2.3.1.7
   CoA + O-butanoylcarnitine ⇌ butyryl-CoA + L-carnitine  (mitochondria)
   Genes: CRAT or CPT2
   Evidence: PMID 12133002, 4475632, 5810070

2. MAR00160
   L-carnitine [cytosol] + O-butanoylcarnitine [mitochondria] ⇌ L-carnitine [mitochondria] + O-butanoylcarnitine [cytosol]
   Genes: SLC25A20
   Evidence: PMID 14598172, 18406340, 6361812, 8132483, 1735445, 1988962, 2351134, 2355017, 7892212

3. MAR00162
   L-carnitine [mitochondria] + L-octanoylcarnitine [cytosol] ⇌ L-carnitine [cytosol] + L-octanoylcarnitine [mitochondria]
   Genes: SLC25A20
   Evidence: PMID 14598172, 18406340, 6361812, 8132483, 1735445, 1988962, 2351134, 2355017, 7892212

4. MAR02596
   L-carnitine [cytosol] + O-propanoylcarnitine [mitochondria] → L-carnitine [mitochondria] + O-propanoylcarnitine [cytosol]
   Genes: SLC25A20 or SLC25A29
   Evidence: PMID 14598172, 18406340, 6361812, 8132483, 1735445, 1988962, 2351134, 2355017, 7892212 Closed in the default model.

5. MAR00163, EC 2.3.1.137
   CoA + L-octanoylcarnitine ⇌ L-carnitine + octanoyl-CoA  (mitochondria)
   Genes: CROT
   Evidence: PMID 1735445, 1988962, 2355017, 6361812, 7892212
   KEGG R03779; MetaNetX MNXR108416, MNXR96425

6. MAR02592
   L-carnitine [mitochondria] + O-acetylcarnitine [cytosol] → L-carnitine [cytosol] + O-acetylcarnitine [mitochondria]
   Genes: SLC25A20 or SLC25A29
   Evidence: PMID 14598172, 18406340, 6361812, 8132483, 1735445, 1988962, 2351134, 2355017, 7892212
   MetaNetX MNXR96898 Closed in the default model.

7. MAR02603
   dodecanoylcarnitine [mitochondria] + L-carnitine [cytosol] ⇌ dodecanoylcarnitine [cytosol] + L-carnitine [mitochondria]
   Genes: SLC22A9 or SLC22A1 or SLC25A20 or SLC25A29 or SLC22A4

8. MAR02593, EC 2.3.1.7
   CoA + O-acetylcarnitine ⇌ acetyl-CoA + L-carnitine  (mitochondria)
   Genes: CRAT or CPT2
   Evidence: PMID 14598172, 2351134, 6361812, 8132483
   KEGG R02396; MetaNetX MNXR96926

9. MAR02598, EC 2.3.1.7
   CoA + O-propanoylcarnitine ⇌ L-carnitine + propanoyl-CoA  (mitochondria)
   Genes: CRAT or CPT2
   Evidence: PMID 12133002, 4475632, 5810070
   MetaNetX MNXR96409

10. MAR02600
   L-carnitine [mitochondria] + malonyl-carnitin [cytosol] → L-carnitine [cytosol] + malonyl-carnitin [mitochondria]
   Genes: SLC22A9 or SLC22A1 or SLC25A20 or SLC25A29 or SLC22A4
   Evidence: PMID 14598172, 18406340, 6361812, 8132483, 1735445, 1988962, 2351134, 2355017, 7892212

11. MAR02606
   L-carnitine [cytosol] + tridecanoylcarnitine [mitochondria] ⇌ L-carnitine [mitochondria] + tridecanoylcarnitine [cytosol]
   Genes: SLC22A9 or SLC22A1 or SLC25A20 or SLC25A29 or SLC22A4

12. MAR02601, EC 2.3.1.7
   CoA + malonyl-carnitin ⇌ L-carnitine + malonyl-CoA  (mitochondria)
   Genes: CRAT or CPT2
   Evidence: PMID 1735445, 1988962, 2355017, 6361812, 7892212
   KEGG R01923; MetaNetX MNXR105343, MNXR107232

13. MAR02604, EC 2.3.1.7
   CoA + dodecanoylcarnitine ⇌ lauroyl-CoA + L-carnitine  (mitochondria)
   Genes: CRAT or CPT2

14. MAR02607, EC 2.3.1.7
   CoA + tridecanoylcarnitine ⇌ L-carnitine + tridecanoyl-CoA  (mitochondria)
   Genes: CRAT or CPT2

15. MAR02609
   L-carnitine [cytosol] + tetradecanoylcarnitine [mitochondria] ⇌ L-carnitine [mitochondria] + tetradecanoylcarnitine [cytosol]
   Genes: SLC22A9 or SLC22A1 or SLC25A20 or SLC25A29 or SLC22A4

16. MAR02610, EC 2.3.1.7
   CoA + tetradecanoylcarnitine ⇌ L-carnitine + myristoyl-CoA  (mitochondria)
   Genes: CRAT or CPT2

17. MAR02613, EC 2.3.1.7
   (9E)-tetradecenoyl-CoA + L-carnitine ⇌ CoA + tetradecenoylcarnitine(5)  (mitochondria)
   Genes: CRAT or CPT2

18. MAR02612
   L-carnitine [cytosol] + tetradecenoylcarnitine(5) [mitochondria] → L-carnitine [mitochondria] + tetradecenoylcarnitine(5) [cytosol]
   Genes: SLC22A9 or SLC22A1 or SLC25A20 or SLC25A29 or SLC22A4 Closed in the default model.

19. MAR02616
   L-carnitine [cytosol] + tetradecenoylcarnitine(7) [mitochondria] ⇌ L-carnitine [mitochondria] + tetradecenoylcarnitine(7) [cytosol]
   Genes: SLC22A9 or SLC22A1 or SLC25A20 or SLC25A29 or SLC22A4

20. MAR02618, EC 2.3.1.7
   (7Z)-tetradecenoyl-CoA + L-carnitine ⇌ CoA + tetradecenoylcarnitine(7)  (mitochondria)
   Genes: CRAT or CPT2

21. MAR02621
   L-carnitine [cytosol] + tetradecenoylcarnitine(9) [mitochondria] ⇌ L-carnitine [mitochondria] + tetradecenoylcarnitine(9) [cytosol]
   Genes: SLC22A9 or SLC22A1 or SLC25A20 or SLC25A29 or SLC22A4

22. MAR02622, EC 2.3.1.7
   5-tetradecenoyl-CoA + L-carnitine ⇌ CoA + tetradecenoylcarnitine(9)  (mitochondria)
   Genes: CRAT or CPT2

23. MAR02625, EC 2.3.1.7
   CoA + pentadecanoylcarnitine ⇌ L-carnitine + pentadecanoyl-CoA  (mitochondria)
   Genes: CRAT or CPT2

24. MAR02630, EC 2.3.1.7
   CoA + L-palmitoylcarnitine ⇌ L-carnitine + palmitoyl-CoA  (mitochondria)
   Genes: CRAT or CPT2
   Evidence: PMID 1735445, 1988962, 2355017, 6361812, 7892212, 7711730
   KEGG R01923; MetaNetX MNXR107232, MNXR96384

25. MAR02635, EC 2.3.1.7
   7-hexadecenoyl-CoA + L-carnitine ⇌ CoA + hexadecenoylcarnitine(9)  (mitochondria)
   Genes: CRAT or CPT2

26. MAR02634
   hexadecenoylcarnitine(9) [mitochondria] + L-carnitine [cytosol] → hexadecenoylcarnitine(9) [cytosol] + L-carnitine [mitochondria]
   Genes: SLC22A9 or SLC22A1 or SLC25A20 or SLC25A29 or SLC22A4 Closed in the default model.

27. MAR02640, EC 2.3.1.7
   CoA + palmitoleoyl-carnitine ⇌ L-carnitine + palmitoleoyl-CoA  (mitochondria)
   Genes: CRAT or CPT2
   Evidence: PMID 1735445, 1988962, 2355017, 6361812, 7892212
   KEGG R01923; MetaNetX MNXR107232

28. MAR02646, EC 2.3.1.7
   CoA + heptadecanoylcarnitine ⇌ heptadecanoyl-CoA + L-carnitine  (mitochondria)
   Genes: CRAT or CPT2

29. MAR02649
   heptadecenoylcarnitine(7) [mitochondria] + L-carnitine [cytosol] ⇌ heptadecenoylcarnitine(7) [cytosol] + L-carnitine [mitochondria]
   Genes: SLC22A9 or SLC22A1 or SLC25A20 or SLC25A29 or SLC22A4

30. MAR02650, EC 2.3.1.7
   (10Z)-heptadecenoyl-CoA + L-carnitine ⇌ CoA + heptadecenoylcarnitine(7)  (mitochondria)
   Genes: CRAT or CPT2

31. MAR02652
   heptadecenoylcarnitine(8) [mitochondria] + L-carnitine [cytosol] ⇌ heptadecenoylcarnitine(8) [cytosol] + L-carnitine [mitochondria]
   Genes: SLC22A9 or SLC22A1 or SLC25A20 or SLC25A29 or SLC22A4

32. MAR02653, EC 2.3.1.7
   9-heptadecenoyl-CoA + L-carnitine ⇌ CoA + heptadecenoylcarnitine(8)  (mitochondria)
   Genes: CRAT or CPT2

33. MAR02656, EC 2.3.1.7
   CoA + stearoylcarnitine ⇌ L-carnitine + stearoyl-CoA  (mitochondria)
   Genes: CRAT or CPT2

34. MAR02659, EC 2.3.1.7
   (13Z)-octadecenoyl-CoA + L-carnitine ⇌ CoA + octadecenoylcarnitine(5)  (mitochondria)
   Genes: CRAT or CPT2

35. MAR02658
   L-carnitine [cytosol] + octadecenoylcarnitine(5) [mitochondria] → L-carnitine [mitochondria] + octadecenoylcarnitine(5) [cytosol]
   Genes: SLC22A9 or SLC22A1 or SLC25A20 or SLC25A29 or SLC22A4 Closed in the default model.

36. MAR02661
   L-carnitine [cytosol] + octadecenoylcarnitine(7) [mitochondria] ⇌ L-carnitine [mitochondria] + octadecenoylcarnitine(7) [cytosol]
   Genes: SLC22A9 or SLC22A1 or SLC25A20 or SLC25A29 or SLC22A4

37. MAR02662, EC 2.3.1.7
   CoA + octadecenoylcarnitine(7) ⇌ cis-vaccenoyl-CoA + L-carnitine  (mitochondria)
   Genes: CRAT or CPT2

38. MAR02664
   L-carnitine [cytosol] + L-oleoylcarnitine [mitochondria] ⇌ L-carnitine [mitochondria] + L-oleoylcarnitine [cytosol]
   Genes: SLC22A9 or SLC22A1 or SLC25A20 or SLC25A29 or SLC22A4
   Evidence: PMID 14598172, 18406340, 6361812, 8132483, 1735445, 1988962, 2351134, 2355017, 7892212

39. MAR02665, EC 2.3.1.7
   CoA + L-oleoylcarnitine ⇌ L-carnitine + oleoyl-CoA  (mitochondria)
   Genes: CRAT or CPT2
   Evidence: PMID 1735445, 1988962, 2355017, 6361812, 7892212

40. MAR02667
   (9E)-octadecenoylcarnitine [cytosol] + L-carnitine [mitochondria] → (9E)-octadecenoylcarnitine [mitochondria] + L-carnitine [cytosol]
   Genes: SLC22A9 or SLC22A1 or SLC25A20 or SLC25A29 or SLC22A4 Closed in the default model.

41. MAR02668, EC 2.3.1.7
   (9E)-octadecenoyl-CoA + L-carnitine ⇌ (9E)-octadecenoylcarnitine + CoA  (mitochondria)
   Genes: CRAT or CPT2

42. MAR02624
   L-carnitine [cytosol] + pentadecanoylcarnitine [mitochondria] → L-carnitine [mitochondria] + pentadecanoylcarnitine [cytosol]
   Genes: SLC22A9 or SLC22A1 or SLC25A20 or SLC25A29 or SLC22A4 Closed in the default model.

43. MAR02670
   L-carnitine [cytosol] + octadecenoylcarnitine(11) [mitochondria] ⇌ L-carnitine [mitochondria] + octadecenoylcarnitine(11) [cytosol]
   Genes: SLC22A9 or SLC22A1 or SLC25A20 or SLC25A29 or SLC22A4

44. MAR02671, EC 2.3.1.7
   (7Z)-octadecenoyl-CoA + L-carnitine ⇌ CoA + octadecenoylcarnitine(11)  (mitochondria)
   Genes: CRAT or CPT2

45. MAR02673
   (6Z,9Z)-octadecadienoylcarnitine [cytosol] + L-carnitine [mitochondria] → (6Z,9Z)-octadecadienoylcarnitine [mitochondria] + L-carnitine [cytosol]
   Genes: SLC22A9 or SLC22A1 or SLC25A20 or SLC25A29 or SLC22A4 Closed in the default model.

46. MAR02674, EC 2.3.1.7
   (6Z,9Z)-octadecadienoyl-CoA + L-carnitine ⇌ (6Z,9Z)-octadecadienoylcarnitine + CoA  (mitochondria)
   Genes: CRAT or CPT2

47. MAR02629
   L-carnitine [cytosol] + L-palmitoylcarnitine [mitochondria] → L-carnitine [mitochondria] + L-palmitoylcarnitine [cytosol]
   Genes: SLC22A9 or SLC22A1 or SLC25A20 or SLC25A29 or SLC22A4
   Evidence: PMID 14598172, 18406340, 6361812, 8132483, 1735445, 1988962, 2351134, 2355017, 7892212, 9399886 Closed in the default model.

48. MAR02676
   L-carnitine [cytosol] + nonadecanoylcarnitine [mitochondria] ⇌ L-carnitine [mitochondria] + nonadecanoylcarnitine [cytosol]
   Genes: SLC22A9 or SLC22A1 or SLC25A20 or SLC25A29 or SLC22A4

49. MAR02677, EC 2.3.1.7
   CoA + nonadecanoylcarnitine ⇌ L-carnitine + nonadecanoyl-CoA  (mitochondria)
   Genes: CRAT or CPT2

50. MAR02680, EC 2.3.1.7
   CoA + eicosanoylcarnitine ⇌ eicosanoyl-CoA + L-carnitine  (mitochondria)
   Genes: CRAT or CPT2

51. MAR02682
   eicosenoylcarnitine(7) [mitochondria] + L-carnitine [cytosol] ⇌ eicosenoylcarnitine(7) [cytosol] + L-carnitine [mitochondria]
   Genes: SLC22A9 or SLC22A1 or SLC25A20 or SLC25A29 or SLC22A4

52. MAR02683, EC 2.3.1.7
   (13Z)-eicosenoyl-CoA + L-carnitine ⇌ CoA + eicosenoylcarnitine(7)  (mitochondria)
   Genes: CRAT or CPT2

53. MAR02685
   eicosenoylcarnitine(9) [mitochondria] + L-carnitine [cytosol] ⇌ eicosenoylcarnitine(9) [cytosol] + L-carnitine [mitochondria]
   Genes: SLC22A9 or SLC22A1 or SLC25A20 or SLC25A29 or SLC22A4

54. MAR02686, EC 2.3.1.7
   (11Z)-eicosenoyl-CoA + L-carnitine ⇌ CoA + eicosenoylcarnitine(9)  (mitochondria)
   Genes: CRAT or CPT2

55. MAR02688
   eicosenoylcarnitine(11) [mitochondria] + L-carnitine [cytosol] ⇌ eicosenoylcarnitine(11) [cytosol] + L-carnitine [mitochondria]
   Genes: SLC22A9 or SLC22A1 or SLC25A20 or SLC25A29 or SLC22A4

56. MAR02689, EC 2.3.1.7
   9-eicosenoyl-CoA + L-carnitine ⇌ CoA + eicosenoylcarnitine(11)  (mitochondria)
   Genes: CRAT or CPT2

57. MAR02691
   (8Z,11Z)-eicosadienoylcarnitine [cytosol] + L-carnitine [mitochondria] ⇌ (8Z,11Z)-eicosadienoylcarnitine [mitochondria] + L-carnitine [cytosol]
   Genes: SLC22A9 or SLC22A1 or SLC25A20 or SLC25A29 or SLC22A4

58. MAR02692, EC 2.3.1.7
   (8Z,11Z)-eicosadienoyl-CoA + L-carnitine ⇌ (8Z,11Z)-eicosadienoylcarnitine + CoA  (mitochondria)
   Genes: CRAT or CPT2

59. MAR02638
   L-carnitine [cytosol] + palmitoleoyl-carnitine [mitochondria] → L-carnitine [mitochondria] + palmitoleoyl-carnitine [cytosol]
   Genes: SLC22A9 or SLC22A1 or SLC25A20 or SLC25A29 or SLC22A4
   Evidence: PMID 14598172, 18406340, 6361812, 8132483, 1735445, 1988962, 2351134, 2355017, 7892212 Closed in the default model.

60. MAR02695
   (5Z,8Z,11Z)-eicosatrienoylcarnitine [cytosol] + L-carnitine [mitochondria] ⇌ (5Z,8Z,11Z)-eicosatrienoylcarnitine [mitochondria] + L-carnitine [cytosol]
   Genes: SLC22A9 or SLC22A1 or SLC25A20 or SLC25A29 or SLC22A4

61. MAR02697, EC 2.3.1.7
   (5Z,8Z,11Z)-eicosatrienoyl-CoA + L-carnitine ⇌ (5Z,8Z,11Z)-eicosatrienoylcarnitine + CoA  (mitochondria)
   Genes: CRAT or CPT2

62. MAR02644
   heptadecanoylcarnitine [mitochondria] + L-carnitine [cytosol] → heptadecanoylcarnitine [cytosol] + L-carnitine [mitochondria]
   Genes: SLC22A9 or SLC22A1 or SLC25A20 or SLC25A29 or SLC22A4 Closed in the default model.

63. MAR02700
   heneicosanoylcarnitine [mitochondria] + L-carnitine [cytosol] ⇌ heneicosanoylcarnitine [cytosol] + L-carnitine [mitochondria]
   Genes: SLC22A9 or SLC22A1 or SLC25A20 or SLC25A29 or SLC22A4

64. MAR02701, EC 2.3.1.7
   CoA + heneicosanoylcarnitine ⇌ heneicosanoyl-CoA + L-carnitine  (mitochondria)
   Genes: CRAT or CPT2

65. MAR02703
   docosanoylcarnitine [mitochondria] + L-carnitine [cytosol] ⇌ docosanoylcarnitine [cytosol] + L-carnitine [mitochondria]
   Genes: SLC22A9 or SLC22A1 or SLC25A20 or SLC25A29 or SLC22A4

66. MAR02704, EC 2.3.1.7
   CoA + docosanoylcarnitine ⇌ docosanoyl-CoA + L-carnitine  (mitochondria)
   Genes: CRAT or CPT2

67. MAR02706
   docosenoylcarnitine [mitochondria] + L-carnitine [cytosol] ⇌ docosenoylcarnitine [cytosol] + L-carnitine [mitochondria]
   Genes: SLC22A9 or SLC22A1 or SLC25A20 or SLC25A29 or SLC22A4

68. MAR02707, EC 2.3.1.7
   (13Z)-docosenoyl-CoA + L-carnitine ⇌ CoA + docosenoylcarnitine  (mitochondria)
   Genes: CRAT or CPT2

69. MAR02709
   docosenoylcarnitine(11) [mitochondria] + L-carnitine [cytosol] ⇌ docosenoylcarnitine(11) [cytosol] + L-carnitine [mitochondria]
   Genes: SLC22A9 or SLC22A1 or SLC25A20 or SLC25A29 or SLC22A4

70. MAR02710, EC 2.3.1.7
   (11Z)-docosenoyl-CoA + L-carnitine ⇌ CoA + docosenoylcarnitine(11)  (mitochondria)
   Genes: CRAT or CPT2

71. MAR02712
   L-carnitine [cytosol] + octadecatrienoylcarnitine [mitochondria] ⇌ L-carnitine [mitochondria] + octadecatrienoylcarnitine [cytosol]
   Genes: SLC22A9 or SLC22A1 or SLC25A20 or SLC25A29 or SLC22A4

72. MAR02713, EC 2.3.1.7
   CoA + octadecatrienoylcarnitine ⇌ L-carnitine + linolenoyl-CoA  (mitochondria)
   Genes: CRAT or CPT2

73. MAR02715
   (6Z,9Z,12Z,15Z)-octadecatetraenoylcarnitine [cytosol] + L-carnitine [mitochondria] → (6Z,9Z,12Z,15Z)-octadecatetraenoylcarnitine [mitochondria] + L-carnitine [cytosol]
   Genes: SLC22A9 or SLC22A1 or SLC25A20 or SLC25A29 or SLC22A4 Closed in the default model.

74. MAR02716, EC 2.3.1.7
   (6Z,9Z,12Z,15Z)-octadecatetraenoyl-CoA + L-carnitine ⇌ (6Z,9Z,12Z,15Z)-octadecatetraenoylcarnitine + CoA  (mitochondria)
   Genes: CRAT or CPT2

75. MAR02655
   L-carnitine [cytosol] + stearoylcarnitine [mitochondria] → L-carnitine [mitochondria] + stearoylcarnitine [cytosol]
   Genes: SLC22A9 or SLC22A1 or SLC25A20 or SLC25A29 or SLC22A4 Closed in the default model.

76. MAR02718
   (8Z,11Z,14Z,17Z)-eicosatetraenoylcarnitine [cytosol] + L-carnitine [mitochondria] → (8Z,11Z,14Z,17Z)-eicosatetraenoylcarnitine [mitochondria] + L-carnitine [cytosol]
   Genes: SLC22A9 or SLC22A1 or SLC25A20 or SLC25A29 or SLC22A4 Closed in the default model.

77. MAR02719, EC 2.3.1.7
   (8Z,11Z,14Z,17Z)-eicosatetraenoyl-CoA + L-carnitine ⇌ (8Z,11Z,14Z,17Z)-eicosatetraenoylcarnitine + CoA  (mitochondria)
   Genes: CRAT or CPT2

78. MAR02679
   eicosanoylcarnitine [mitochondria] + L-carnitine [cytosol] → eicosanoylcarnitine [cytosol] + L-carnitine [mitochondria]
   Genes: SLC22A9 or SLC22A1 or SLC25A20 or SLC25A29 or SLC22A4 Closed in the default model.

79. MAR02722
   (5Z,8Z,11Z,14Z,17Z)-eicosapentaenoylcarnitine [cytosol] + L-carnitine [mitochondria] → (5Z,8Z,11Z,14Z,17Z)-eicosapentaenoylcarnitine [mitochondria] + L-carnitine [cytosol]
   Genes: SLC22A9 or SLC22A1 or SLC25A20 or SLC25A29 or SLC22A4 Closed in the default model.

80. MAR02724, EC 2.3.1.7
   (5Z,8Z,11Z,14Z,17Z)-eicosapentaenoyl-CoA + L-carnitine ⇌ (5Z,8Z,11Z,14Z,17Z)-eicosapentaenoylcarnitine + CoA  (mitochondria)
   Genes: CRAT or CPT2

81. MAR02731
   docosahexaenoylcarnitine [mitochondria] + L-carnitine [cytosol] ⇌ docosahexaenoylcarnitine [cytosol] + L-carnitine [mitochondria]
   Genes: SLC22A9 or SLC22A1 or SLC25A20 or SLC25A29 or SLC22A4

82. MAR02727
   (7Z,10Z,13Z,16Z,19Z)-docosapentaenoylcarnitine [cytosol] + L-carnitine [mitochondria] → (7Z,10Z,13Z,16Z,19Z)-docosapentaenoylcarnitine [mitochondria] + L-carnitine [cytosol]
   Genes: SLC22A9 or SLC22A1 or SLC25A20 or SLC25A29 or SLC22A4 Closed in the default model.

83. MAR02729, EC 2.3.1.7
   (7Z,10Z,13Z,16Z,19Z)-docosapentaenoyl-CoA + L-carnitine ⇌ (7Z,10Z,13Z,16Z,19Z)-docosapentaenoylcarnitine + CoA  (mitochondria)
   Genes: CRAT or CPT2

84. MAR02734
   (11Z,14Z,17Z)-eicosatrienoylcarnitine [cytosol] + L-carnitine [mitochondria] ⇌ (11Z,14Z,17Z)-eicosatrienoylcarnitine [mitochondria] + L-carnitine [cytosol]
   Genes: SLC22A9 or SLC22A1 or SLC25A20 or SLC25A29 or SLC22A4

85. MAR02735, EC 2.3.1.7
   (11Z,14Z,17Z)-eicosatrienoyl-CoA + L-carnitine ⇌ (11Z,14Z,17Z)-eicosatrienoylcarnitine + CoA  (mitochondria)
   Genes: CRAT or CPT2

86. MAR02737
   13,16,19-docosatrienoylcarnitine [cytosol] + L-carnitine [mitochondria] ⇌ 13,16,19-docosatrienoylcarnitine [mitochondria] + L-carnitine [cytosol]
   Genes: SLC22A9 or SLC22A1 or SLC25A20 or SLC25A29 or SLC22A4

87. MAR02738, EC 2.3.1.7
   13,16,19-docosatrienoyl-CoA + L-carnitine ⇌ 13,16,19-docosatrienoylcarnitine + CoA  (mitochondria)
   Genes: CRAT or CPT2

88. MAR02740
   10,13,16,19-docosatetraenoylcarnitine [cytosol] + L-carnitine [mitochondria] ⇌ 10,13,16,19-docosatetraenoylcarnitine [mitochondria] + L-carnitine [cytosol]
   Genes: SLC22A9 or SLC22A1 or SLC25A20 or SLC25A29 or SLC22A4

89. MAR02741, EC 2.3.1.7
   10,13,16,19-docosatetraenoyl-CoA + L-carnitine ⇌ 10,13,16,19-docosatetraenoylcarnitine + CoA  (mitochondria)
   Genes: CRAT or CPT2

90. MAR02744
   L-carnitine [cytosol] + linoleic-carnitine [mitochondria] → L-carnitine [mitochondria] + linoleic-carnitine [cytosol]
   Genes: SLC22A9 or SLC22A1 or SLC25A20 or SLC25A29 or SLC22A4 Closed in the default model.

91. MAR02732, EC 2.3.1.7
   (4Z,7Z,10Z,13Z,16Z,19Z)-docosahexaenoyl-CoA + L-carnitine ⇌ CoA + docosahexaenoylcarnitine  (mitochondria)
   Genes: CRAT or CPT2

92. MAR02750, EC 2.3.1.7
   CoA + gamma-linolenoylcarnitine ⇌ gamma-linolenoyl-CoA + L-carnitine  (mitochondria)
   Genes: CRAT or CPT2

93. MAR02754, EC 2.3.1.7
   CoA + eicosatrienoylcarnitine ⇌ dihomo-gamma-linolenoyl-CoA + L-carnitine  (mitochondria)
   Genes: CRAT or CPT2

94. MAR02758, EC 2.3.1.7
   arachidonyl-carnitine + CoA ⇌ arachidonyl-CoA + L-carnitine  (mitochondria)
   Genes: CRAT or CPT2
   KEGG R01923

95. MAR02761, EC 2.3.1.7
   (7Z,10Z,13Z,16Z)-docosatetraenoyl-CoA + L-carnitine ⇌ CoA + ocosatetraenoylcarnitine  (mitochondria)
   Genes: CRAT or CPT2

96. MAR02760
   L-carnitine [cytosol] + ocosatetraenoylcarnitine [mitochondria] → L-carnitine [mitochondria] + ocosatetraenoylcarnitine [cytosol]
   Genes: SLC22A9 or SLC22A1 or SLC25A20 or SLC25A29 or SLC22A4 Closed in the default model.

97. MAR02764
   (4Z,7Z,10Z,13Z,16Z)-docosapentaenoylcarnitine [cytosol] + L-carnitine [mitochondria] → (4Z,7Z,10Z,13Z,16Z)-docosapentaenoylcarnitine [mitochondria] + L-carnitine [cytosol]
   Genes: SLC22A9 or SLC22A1 or SLC25A20 or SLC25A29 or SLC22A4 Closed in the default model.

98. MAR02766, EC 2.3.1.7
   (4Z,7Z,10Z,13Z,16Z)-docosapentaenoyl-CoA + L-carnitine ⇌ (4Z,7Z,10Z,13Z,16Z)-docosapentaenoylcarnitine + CoA  (mitochondria)
   Genes: CRAT or CPT2

99. MAR02748
   gamma-linolenoylcarnitine [mitochondria] + L-carnitine [cytosol] → gamma-linolenoylcarnitine [cytosol] + L-carnitine [mitochondria]
   Genes: SLC22A9 or SLC22A1 or SLC25A20 or SLC25A29 or SLC22A4 Closed in the default model.

100. MAR02769
   eicosadienoylcarnitine [mitochondria] + L-carnitine [cytosol] ⇌ eicosadienoylcarnitine [cytosol] + L-carnitine [mitochondria]
   Genes: SLC22A9 or SLC22A1 or SLC25A20 or SLC25A29 or SLC22A4

101. MAR02770, EC 2.3.1.7
   (11Z,14Z)-eicosadienoyl-CoA + L-carnitine ⇌ CoA + eicosadienoylcarnitine  (mitochondria)
   Genes: CRAT or CPT2

102. MAR02772
   (13Z,16Z)-docosadienoylcarnitine [cytosol] + L-carnitine [mitochondria] ⇌ (13Z,16Z)-docosadienoylcarnitine [mitochondria] + L-carnitine [cytosol]
   Genes: SLC22A9 or SLC22A1 or SLC25A20 or SLC25A29 or SLC22A4

103. MAR02773, EC 2.3.1.7
   (13Z,16Z)-docosadienoyl-CoA + L-carnitine ⇌ (13Z,16Z)-docosadienoylcarnitine + CoA + H+  (mitochondria)
   Genes: CRAT or CPT2

104. MAR02753
   eicosatrienoylcarnitine [mitochondria] + L-carnitine [cytosol] → eicosatrienoylcarnitine [cytosol] + L-carnitine [mitochondria]
   Genes: SLC22A9 or SLC22A1 or SLC25A20 or SLC25A29 or SLC22A4 Closed in the default model.

105. MAR02775
   10,13,16-docosatrienoylcarnitine [cytosol] + L-carnitine [mitochondria] ⇌ 10,13,16-docosatrienoylcarnitine [mitochondria] + L-carnitine [cytosol]
   Genes: SLC22A9 or SLC22A1 or SLC25A20 or SLC25A29 or SLC22A4

106. MAR02776, EC 2.3.1.7
   10,13,16-docosatrienoyl-CoA + L-carnitine ⇌ 10,13,16-docosatrienoylcarnitine + CoA  (mitochondria)
   Genes: CRAT or CPT2

107. MAR02757
   arachidonyl-carnitine [mitochondria] + L-carnitine [cytosol] → arachidonyl-carnitine [cytosol] + L-carnitine [mitochondria]
   Genes: SLC22A9 or SLC22A1 or SLC25A20 or SLC25A29 or SLC22A4 Closed in the default model.

108. MAR03519
   4(R),8-dimethyl-nonanoyl-CoA + L-carnitine ⇌ 4,8-dimethylnonanoylcarnitine + CoA  (mitochondria)
   MetaNetX MNXR96377

109. MAR03520
   4,8-dimethylnonanoylcarnitine [cytosol] + L-carnitine [mitochondria] ⇌ 4,8-dimethylnonanoylcarnitine [mitochondria] + L-carnitine [cytosol]
   MetaNetX MNXR97625

110. MAR08417
   2(S),6-dimethyl-heptanoyl-CoA + L-carnitine → 2,6-dimethylheptanoyl-carnitine + CoA  (mitochondria)
   MetaNetX MNXR97521 Closed in the default model.

111. MAR08418
   2,6-dimethylheptanoyl-carnitine [cytosol] + L-carnitine [mitochondria] → 2,6-dimethylheptanoyl-carnitine [mitochondria] + L-carnitine [cytosol]
   MetaNetX MNXR96377 Closed in the default model.

112. MAR02745, EC 2.3.1.7
   CoA + linoleic-carnitine → L-carnitine + linoleoyl-CoA  (mitochondria)
   Genes: CRAT or CPT2

Subsystem: Carnitine shuttle (mitochondrial)